# Folate transport and metabolism - Neisseria meningitidis 510612 (serogroup A)
KEGG pathway nmx04981
Organism: Neisseria meningitidis 510612 (serogroup A) (Prokaryotes > Bacteria > Betaproteobacteria > Neisseria)
Projected from a reference pathway through KEGG orthologs, so not all of it need apply to this organism.
Only part of this genome's gene assignments is listed here.
Class: Organismal Systems > Digestive system

[Genes]
- folA (NMA510612_2476): dihydrofolate reductase [K00287; EC 1.5.1.3]
- thyA (NMA510612_2212): thymidylate synthase [K00560; EC 2.1.1.45]
- glyA (NMA510612_1393): glycine hydroxymethyltransferase [K00600; EC 2.1.2.1]
